1234380.3 (emmamglass/PATHGENN): Histidine metabolism
Organism: Cutibacterium acnes C1
16 reactions and 18 genes.
The model file names no subsystems; reactions are grouped by the subsystem or pathway that their identifiers have in BiGG, VMH, KEGG or MetaCyc, so a group may be only a fragment of its pathway.
The model names genes by KEGG entries, such as paw:PAZ_c22470. These are probably homologs, not this organism's own genes.

1. 4,5-Dihydro-4-oxo-5-imidazolepropanoate hydro-lyase, EC 4.2.1.49
   4-Imidazolone-5-propanoate <=> H2O + Urocanate  (cytosol)
   Genes: paw:PAZ_c22470

2. Imidazole acetaldehyde:NAD+ oxidoreductase, EC 1.2.1.3
   Imidazole acetaldehyde + H2O + NAD <=> 4-Imidazoleacetate + NADH + 2 H+  (cytosol)
   Genes: sld:T261_0279

3. Phosphoribosyladenosine Triphosphate:Pyrophosphate Phosphoribosyltransferase, EC 2.4.2.17
   ATP + PRPP => Phosphoribosyl-ATP + PPi + H+  (cytosol)
   Genes: pak:HMPREF0675_4470

4. Phosphoribosyl-Atp Pyrophosphatase, EC 3.6.1.31
   H2O + Phosphoribosyl-ATP => PPi + 2 H+ + Phosphoribosyl-AMP  (cytosol)
   Genes: pak:HMPREF0675_4471

5. 1-(5-phospho-D-ribosyl)-AMP 1,6-hydrolase, EC 3.5.4.19
   Phosphoribosyl-AMP + H2O <=> phosphoribosylformiminoaicar-phosphate  (cytosol)
   Genes: pak:HMPREF0675_4188

6. 1-(5-Phosphoribosyl)-5-[(5-Phosphoribosylamino)Methylideneamino]Imidazole-4-Carboxamide Ketol-Isomerase, EC 5.3.1.16
   phosphoribosylformiminoaicar-phosphate <=> phosphoribulosylformimino-AICAR-phosphate  (cytosol)
   Genes: dau:Daud_1623

7. GLUTAMIDOTRANS-RXN, EC 2.4.2.-, 4.1.3.-, 4.3.2.10
   L-Glutamine + phosphoribulosylformimino-AICAR-phosphate => D-erythro-imidazol-glycerol-phosphate + L-Glutamate + H+ + AICAR  (cytosol)
   Genes: pac:PPA1376 or pak:HMPREF0675_4216

8. 5-Amino-2-oxopentanoate:2-oxoglutarate aminotransferase, EC 2.6.1.9
   imidazole acetol-phosphate + L-Glutamate <=> L-histidinol-phosphate + 2-Oxoglutarate  (cytosol)
   Genes: pav:TIA2EST22_00160 or pak:HMPREF0675_4214

9. HISTIDPHOS-RXN, EC 3.1.3.15
   H2O + L-histidinol-phosphate => Phosphate + L-Histidinol  (cytosol)
   Genes: pac:PPA1271

10. Histidinol dehydrogenase, EC 1.1.1.23
   L-Histidinol + NAD <=> NADH + H+ + L-Histidinal  (cytosol)
   Genes: pav:TIA2EST22_05720

11. Histidinal dehydrogenase, EC 1.1.1.23
   L-Histidinal + H2O + NAD <=> NADH + 2 H+ + L-Histidine  (cytosol)
   Genes: pav:TIA2EST22_05720

12. L-Histidine Ammonia-Lyase (Urocanate-Forming), EC 4.3.1.3
   L-Histidine => Urocanate + NH3  (cytosol)
   Genes: pac:PPA2170

13. D-erythro-1-(Imidazol-4-yl)glycerol 3-phosphate hydro-lyase, EC 4.2.1.19
   D-erythro-imidazol-glycerol-phosphate => H2O + imidazole acetol-phosphate  (cytosol)
   Genes: pak:HMPREF0675_4215

14. N-Methylhistamine:Oxygen Oxidoreductase (Deaminating) (Copper-Containing), EC 1.4.3.4
   3-Methylhistamine + H2O + O2 => Methylimidazoleacetaldehyde + NH3 + H2O2  (cytosol)
   Genes: pak:HMPREF0675_3297

15. 4-imidazolone-5-propanoate amidohydrolase, EC 3.5.2.7
   H2O + 4-Imidazolone-5-propanoate => N-Formimino-L-glutamate  (cytosol)
   Genes: pacc:PAC1_11030

16. N-Formimino-L-glutamate iminohydrolase, EC 3.5.3.13
   N-Formimino-L-glutamate + H2O <=> N-Formyl-L-glutamate + NH3  (cytosol)
   Genes: mno:Mnod_1040 or scu:SCE1572_07080

Genes: dau:Daud_1623, mno:Mnod_1040, scu:SCE1572_07080, pac:PPA2170, paw:PAZ_c22470, sld:T261_0279, pav:TIA2EST22_00160, pak:HMPREF0675_4214, pac:PPA1376, pak:HMPREF0675_4216, pak:HMPREF0675_4188, pak:HMPREF0675_4215, pak:HMPREF0675_4470, pak:HMPREF0675_3297, pak:HMPREF0675_4471, pav:TIA2EST22_05720, pacc:PAC1_11030, pac:PPA1271